P3_C8 (Mvgnu/glyclact): NAD Metabolism
Organism: an organism or community that the file does not name
4 reactions and 5 genes.
The model file names no subsystems; reactions are grouped by the subsystem or pathway that their identifiers have in BiGG, VMH, KEGG or MetaCyc, so a group may be only a fragment of its pathway.

1. Deamino-NAD+ nucleotidohydrolase (DNADDP), EC 3.6.1.22, 3.6.1.9
   Deamino-NAD+ + H2O → AMP + 2 H+ + Nicotinate D-ribonucleotide  (cytosol)
   Genes: BCBOFKEN_02899 or BCBOFKEN_03479
   KEGG R03004; MetaNetX MNXR97624

2. 5'-nucleotidase (NT5C), EC 3.1.3.-, 3.1.3.5
   H2O + Nicotinate D-ribonucleotide → Nicotinate D-ribonucleoside + Phosphate  (cytosol)
   Genes: BCBOFKEN_00273
   Rhea 30935, 30936; KEGG R03346; MetaNetX MNXR102027

3. Nicotinamide ribonucleotide phosphohydrolase (NMNHYD), EC 3.1.3.-, 3.1.3.5
   H2O + NMN → Phosphate + N Ribosylnicotinamide  (cytosol)
   Genes: BCBOFKEN_00273
   Rhea 30815, 30816; KEGG R02323; MetaNetX MNXR101970

4. Purine nucleoside phosphorylase (PNP), EC 2.4.2.1
   Phosphate + N Ribosylnicotinamide ⇌ H+ + Nicotinamide + Alpha-D-Ribose 1-phosphate  (cytosol)
   Genes: BCBOFKEN_00287 or BCBOFKEN_01278
   KEGG R02294; MetaNetX MNXR103048